One subsystem of Model Exported from COBRA Toolbox (emilpaulitz/PCM), a genome-scale metabolic model of an organism or community that the file does not name: 4 reactions and 1 gene.

- H2O, water + L-Arginine + 0.00931979 prot_Q9ZPF5 => L-Ornithine + Urea in the chloroplast. L-arginine amidinohydrolase (EC 3.5.3.1), encoded by At4g08870. Imported from aragem model, gpr from Uniprot
- L-Ornithine + Urea + 0.00931979 prot_Q9ZPF5 => H2O, water + L-Arginine in the chloroplast. L-arginine amidinohydrolase (reversible) (EC 3.5.3.1), encoded by At4g08870. Imported from aragem model, gpr from Uniprot
- alpha-Ketoglutarate, 2-Oxoglutarate + L-Ornithine + H+, proton + 0.448082 prot_standard => Glutamate + L-glutamic in the chloroplast. L-ornithine:2-oxo-acid aminotransferase (EC 2.6.1.13), no gene assigned. Evidence and GPR from Uniprot or BRENDA
- Glutamate + L-glutamic + 0.448082 prot_standard => alpha-Ketoglutarate, 2-Oxoglutarate + L-Ornithine + H+, proton in the chloroplast. L-ornithine:2-oxo-acid aminotransferase (reversible) (EC 2.6.1.13), no gene assigned. Evidence and GPR from Uniprot or BRENDA

Subsystem: MetaCyc:L-arginine degradation I (arginase pathway)